One subsystem of AGORA2 Staphylococcus epidermidis NIHLM018, a genome-scale metabolic model of Staphylococcus epidermidis NIHLM018, version 2.01: 13 reactions and 20 genes.

1. Lysine biosynthesis AAA pathway 2/AcetylCoA to Lysine
   N2-Acetyl-L-aminoadipyl-delta-phosphate + Nicotinamide adenine dinucleotide phosphate - reduced => N2-Acetyl-L-aminoadipate semialdehyde + Nicotinamide adenine dinucleotide phosphate + hydrogenphosphate  (cytosol)
   Genes: WP_002485055.1 or HMPREF9979_RS01450

2. N2-(D-1-carboxylethyl)-L-lysine:NADP+ oxidoreductase (L-lysine-forming)
   Water + Lysopine + Nicotinamide adenine dinucleotide phosphate <=> proton + L-lysine + Nicotinamide adenine dinucleotide phosphate - reduced + Pyruvate  (cytosol)
   Genes: proC or HMPREF9979_RS09070

3. lysine decarboxylase, EC 4.1.1.18
   proton + L-lysine => 1,5-Diaminopentane + Carbon dioxide  (cytosol)
   Genes: HMPREF9979_RS00525

4. 4-hydroxy-tetrahydrodipicolinate synthase
   L-Aspartate 4-semialdehyde + Pyruvate <=> 4-hydroxy-tetrahydrodipicolinate + Water + proton  (cytosol)
   Genes: 979215.3.2047.peg

5. 4-hydroxy-tetrahydrodipicolinate reductase
   4-hydroxy-tetrahydrodipicolinate + proton + Nicotinamide adenine dinucleotide - reduced <=> Water + Nicotinamide adenine dinucleotide + 2,3,4,5-Tetrahydrodipicolinate  (cytosol)
   Genes: 979215.3.2048.peg

6. L,L-diaminopimelate aminotransferase (irreversible)
   L-glutamate + Water + proton + 2,3,4,5-Tetrahydrodipicolinate => LL-2,6-Diaminoheptanedioate + 2-Oxoglutarate  (cytosol)
   Genes: 979215.3.2049.peg

7. diaminopimelate epimerase, EC 5.1.1.7
   LL-2,6-Diaminoheptanedioate <=> meso-2,6-Diaminoheptanedioate  (cytosol)
   Genes: HMPREF9979_RS01425 or WP_002469282.1

8. diaminopimelate decarboxylase, EC 4.1.1.20
   meso-2,6-Diaminoheptanedioate + proton => Carbon dioxide + L-lysine  (cytosol)
   Genes: 979215.3.1161_21.peg or 979215.3.1784.peg or 979215.3.446_21.peg

9. Acetyl-L,L-diaminopimelate aminotransferase, EC 2.6.1.-
   2-Oxoglutarate + N6-Acetyl-LL-2,6-diaminoheptanedioate <=> N Acetyl L 2 amino 6 oxopimelate + L-glutamate  (cytosol)
   Genes: 979215.3.1839.peg or 979215.3.2050.peg

10. D-2,6-Diaminohexanoic acid 5,6-aminomutase
   D-lysine <=> 2,5-Diaminohexanoate  (cytosol)
   Genes: hemL or EQW00_RS04975

11. N-acetyl-L,L-diaminopimelate deacetylase irreversible
   Water + N6-Acetyl-LL-2,6-diaminoheptanedioate => LL-2,6-Diaminoheptanedioate + Acetate  (cytosol)
   Genes: 979215.3.2051_18.peg

12. D-Lysine:2-oxocarboxylate aminotransferase
   2-Oxocarboxylate + D-lysine <=> 6-amino-2-oxohexanoic acid + D-Amino acid + proton  (cytosol)
   Genes: dat

13. rxn01421
   2-oxoadipate(2-) + Nicotinamide adenine dinucleotide + Ammonium <=> 2-aminomuconate(2-) + Water + proton + Nicotinamide adenine dinucleotide - reduced  (cytosol)
   Genes: WP_002438089.1

Subsystem: Lysine metabolism